# Cardiolipin Biosynthesis CL(16:0/18:2(9Z,12Z)/16:1(9Z)/18:2(9Z,11Z)) (SMP0206523)

Organism: Homo sapiens
Category: Metabolite Pathway / Metabolic

## Reactions among these elements
1. Dihydroxyacetone phosphate + NADH => Glycerol 3-phosphate + NAD; catalyst: Glycerol-3-phosphate dehydrogenase [NAD(+)], cytoplasmic (GPD1)
2. LysoPA(16:0/0:0) + Linoleoyl-CoA => PA(16:0/18:2(9Z,12Z)) + Coenzyme A; catalyst: 1-Acyl-sn-glycerol-3-phosphate acyltransferase epsilon (AGPAT5)
3. Cytidine triphosphate + PA(16:0/18:2(9Z,12Z)) => Pyrophosphate + CDP-DG(16:0/18:2(9Z,12Z)); catalyst: Phosphatidate cytidylyltransferase 2 (CDS2)
4. CDP-DG(16:0/18:2(9Z,12Z)) + Glycerol 3-phosphate => PGP(16:0/18:2(9Z,12Z)) + Cytidine monophosphate; catalyst: CDP-diacylglycerol--glycerol-3-phosphate 3-phosphatidyltransferase, mitochondrial (PGS1)

## Proteins
Glycerol-3-phosphate dehydrogenase [NAD(+)], cytoplasmic (GPD1, P21695); 1-Acyl-sn-glycerol-3-phosphate acyltransferase epsilon (AGPAT5, Q9NUQ2); Phosphatidate cytidylyltransferase 2 (CDS2, O95674); CDP-diacylglycerol--glycerol-3-phosphate 3-phosphatidyltransferase, mitochondrial (PGS1, Q32NB8); Phosphatidylglycerophosphatase and protein-tyrosine phosphatase 1 (PTPMT1, Q8WUK0); Glycerol-3-phosphate acyltransferase

## Genes in the diagram
GPAM

## Metabolites
CDP-DG(16:0/18:2(9Z,12Z)); Coenzyme A; Cytidine monophosphate; Cytidine triphosphate; Dihydroxyacetone phosphate; Glycerol 3-phosphate; Hydrogen Ion; Linoleoyl-CoA; LysoPA(16:0/0:0); NAD; NADH; PA(16:0/18:2(9Z,12Z)); PG(16:0/16:0); PGP(16:0/18:2(9Z,12Z)); Phosphate; Pyrophosphate; Water

## Summary
Cardiolipin (CL) is an important component of the inner mitochondrial membrane where it constitutes about 20% of the total lipid composition. It is essential for the optimal function of numerous enzymes that are involved in mitochondrial energy metabolism (Wikipedia). Cardiolipin biosynthesis occurs mainly in the mitochondria, but there also exists an alternative synthesis route for CDP-diacylglycerol that takes place in the endoplasmic reticulum. This second route may supplement this pathway. All membrane-localized enzymes are coloured dark green in the image. First, dihydroxyacetone phosphate (or glycerone phosphate) from glycolysis is used by the cytosolic enzyme glycerol-3-phosphate dehydrogenase [NAD(+)] to synthesize sn-glycerol 3-phosphate. Second, the mitochondrial outer membrane enzyme glycerol-3-phosphate acyltransferase esterifies an acyl-group to the sn-1 position of sn-glycerol 3-phosphate to form 1-acyl-sn-glycerol 3-phosphate (lysophosphatidic acid or LPA). Third, the enzyme 1-acyl-sn-glycerol-3-phosphate acyltransferase converts LPA into phosphatidic acid (PA or 1,2-diacyl-sn-glycerol 3-phosphate) by esterifying an acyl-group to the sn-2 position of the glycerol backbone. PA is then transferred to the inner mitochondrial membrane to continue cardiolipin synthesis. Fourth, magnesium-dependent phosphatidate cytidylyltransferase catalyzes the conversion of PA into CDP-diacylglycerol. Fifth, CDP-diacylglycerol--glycerol-3-phosphate 3-phosphatidyltransferase synthesizes phosphatidylglycerophosphate (PGP). Sixth, phosphatidylglycerophosphatase and protein-tyrosine phosphatase dephosphorylates PGP to form phosphatidylglycerol (PG). Last, cardiolipin synthase catalyzes the synthesis of cardiolipin by transferring a phosphatidyl group from a second CDP-diacylglycerol to PG. It requires a divalent metal cation cofactor.

## References
PMID 16678169, PMID 21173190, PMID 22409430, PMID 18238778, PMID 16460752, PMID 24549054, PMID 7772607, PMID 14702039, PMID 17974005